One subsystem of Mycoplasma genitalium G-37 (ModelSEED/ProjectNotebooks), a genome-scale metabolic model of Mycoplasmoides genitalium: 3 reactions and 3 genes.
The model file names no subsystems; reactions are grouped by the subsystem or pathway that their identifiers have in BiGG, VMH, KEGG or MetaCyc, so a group may be only a fragment of its pathway.

reaction | equation | compartment | EC | gene rule | PMID
Sedoheptulose 1,7-bisphosphate D-glyceraldehyde-3-phosphate-lyase | Sedoheptulose 1,7-bisphosphate ⇌ D-Erythrose4-phosphate + Glycerone-phosphate | cytosol | 4.1.2.-, 4.1.2.13 | peg_23 | -
D-Fructose 6-phosphate:D-glyceraldehyde-3-phosphate glycolaldehyde | D-fructose-6-phosphate + Glyceraldehyde3-phosphate ⇌ D-Erythrose4-phosphate + D-Xylulose5-phosphate | cytosol | 2.2.1.1 | peg_68 | -
D-Fructose-6-phosphate D-erythrose-4-phosphate-lyase | H+ + D-fructose-6-phosphate + Phosphate ⇌ H2O + Acetylphosphate + D-Erythrose4-phosphate | cytosol | 4.1.2.22 | GAP | -

Subsystem: Carbon fixation in photosynthetic organisms